ijo1366_netrxn_irreversible (dmccloskey/SBaaS): Purine and Pyrimidine Biosynthesis
Organism: Escherichia coli str. K-12 substr. MG1655
7 reactions and 5 genes.

1. CTP synthase (glutamine) (CTPS2), EC 6.3.4.2
   H2O + ATP + L-Glutamine + UTP -> ADP + 2 H+ + L-Glutamate + Phosphate + CTP  (cytoplasm)
   Genes: pyrG

2. GMP reductase (GMPR), EC 1.7.1.7
   2 H+ + GMP + Nicotinamide adenine dinucleotide phosphate - reduced -> Ammonium + Nicotinamide adenine dinucleotide phosphate + IMP  (cytoplasm)
   Genes: guaC

3. IMP cyclohydrolase (IMPC), EC 2.1.2.3, 3.5.4.10
   H2O + IMP -> 5-Formamido-1-(5-phospho-D-ribosyl)imidazole-4-carboxamide  (cytoplasm)
   Genes: purH

4. AICART_reverse
   5,6,7,8-Tetrahydrofolate + 5-Formamido-1-(5-phospho-D-ribosyl)imidazole-4-carboxamide -> 5-Amino-1-(5-Phospho-D-ribosyl)imidazole-4-carboxamide + 10-Formyltetrahydrofolate  (cytoplasm)
   Genes: purH

5. phosphoribosylglycinamide formyltransferase (GARFT), EC 2.1.2.2
   10-Formyltetrahydrofolate + N1-(5-Phospho-D-ribosyl)glycinamide -> H+ + N2-Formyl-N1-(5-phospho-D-ribosyl)glycinamide + 5,6,7,8-Tetrahydrofolate  (cytoplasm)
   Genes: purN

6. GARFT_reverse
   N2-Formyl-N1-(5-phospho-D-ribosyl)glycinamide + 5,6,7,8-Tetrahydrofolate + H+ -> N1-(5-Phospho-D-ribosyl)glycinamide + 10-Formyltetrahydrofolate  (cytoplasm)
   Genes: purN

7. GAR transformylase-T (GART), EC 2.1.2, 2.1.2.-
   N1-(5-Phospho-D-ribosyl)glycinamide + Formate + ATP -> ADP + H+ + N2-Formyl-N1-(5-phospho-D-ribosyl)glycinamide + Phosphate  (cytoplasm)
   Genes: purT